Citrate cycle (TCA cycle) in Streptococcus mutans GS-5
Subsystem of Path2Models BMID000000142789, a genome-scale metabolic model of Streptococcus mutans GS-5. It holds 21 reactions and 25 genes.
The model assigns no subsystems; reactions are grouped by the KEGG pathway of their KEGG reaction, so a group may be only a fragment of its pathway. Arrows are two-way because the pipeline did not curate directions.

1. oxalosuccinate carboxy-lyase (2-oxoglutarate-forming) (MNXR5404_i), EC 1.1.1.41, 1.1.1.42, 4.1.1.-
   H(+) + oxalatosuccinate(3-) <-> CO(2) + 2-oxoglutarate  (intracellular)
   Genes: SMUGS5_02965
   KEGG R00268

2. Isocitrate:NAD+ oxidoreductase (decarboxylating) (MNXR31728_i), EC 1.1.1.286, 1.1.1.41
   NAD(+) + isocitrate(3-) <-> NADH(2-) + CO(2) + 2-oxoglutarate  (intracellular)
   Genes: SMUGS5_02965
   KEGG R00709

3. 2-oxoglutarate:ferredoxin oxidoreductase (decarboxylating) (MNXR3972_i), EC 1.2.7.3
   2 H(+) + CO(2) + 2 reduced ferredoxin + succinyl-CoA(5-) <-> CoA + 2 oxidized ferredoxin + 2-oxoglutarate  (intracellular)
   Genes: SMUGS5_00555 or SMUGS5_06355
   KEGG R01197

4. R00621 (MNXR59171_i), EC 1.2.4.2
   2 H(+) + 2-oxoglutarate + Thiamine diphosphate <-> CO(2) + 3-Carboxy-1-hydroxypropyl-ThPP  (intracellular)
   Genes: SMUGS5_00555 or SMUGS5_06355
   KEGG R00621

5. R03316 (MNXR59473_i), EC 1.2.4.2
   [Dihydrolipoyllysine-residue succinyltransferase] S-succinyldihydrolipoyllysine + Thiamine diphosphate <-> 3-Carboxy-1-hydroxypropyl-ThPP + Enzyme N6-(lipoyl)lysine  (intracellular)
   Genes: SMUGS5_00555 or SMUGS5_06355
   KEGG R03316

6. R03270 (MNXR59470_i), EC 1.2.4.1
   H(+) + [Dihydrolipoyllysine-residue acetyltransferase] S-acetyldihydrolipoyllysine + Thiamine diphosphate <-> 2-Hydroxyethyl-ThPP + Enzyme N6-(lipoyl)lysine  (intracellular)
   Genes: SMUGS5_00540 or SMUGS5_00545 or SMUGS5_06345 or SMUGS5_06350 or SMUGS5_00550 or SMUGS5_00555 or SMUGS5_06340 or SMUGS5_06355
   KEGG R03270

7. pyruvate:thiamin diphosphate acetaldehydetransferase (decarboxylating) (MNXR59103_i), EC 1.2.4.1, 2.2.1.6, 4.1.1.1
   H(+) + H(+) + pyruvate + Thiamine diphosphate <-> CO(2) + 2-Hydroxyethyl-ThPP  (intracellular)
   Genes: SMUGS5_00540 or SMUGS5_00545 or SMUGS5_06345 or SMUGS5_06350 or SMUGS5_00885 or SMUGS5_00890 or SMUGS5_06480 or SMUGS5_00550 or SMUGS5_00555 or SMUGS5_06340 or SMUGS5_06355
   KEGG R00014

8. ATP:oxaloacetate carboxy-lyase (transphosphorylating;phosphoenolpyruvate-forming) (MNXR4383_i), EC 4.1.1.49
   CO(2) + ADP + phosphoenolpyruvate <-> ATP + oxaloacetate  (intracellular)
   Genes: SMUGS5_06190 or SMUGS5_03135
   KEGG R00341

9. acetyl-CoA:oxaloacetate C-acetyltransferase (thioester-hydrolysing) (MNXR1298_i), EC 2.3.3.1, 2.3.3.3, 4.1.3.7
   H2O + acetyl-CoA(4-) + oxaloacetate <-> H(+) + CoA + citrate  (intracellular)
   Genes: SMUGS5_02960 or SMUGS5_04520 or SMUGS5_04525 or SMUGS5_04530
   KEGG R00351

10. citrate hydro-lyase (cis-aconitate-forming) (MNXR443_i), EC 4.2.1.3, 4.2.1.4
   H2O + cis-aconitate(3-) <-> citrate  (intracellular)
   Genes: SMUGS5_02955
   KEGG R01325

11. acetyl-CoA:oxaloacetate C-acetyltransferase [(pro-S)-carboxymethyl-forming, ADP-phosphorylating] (MNXR389_i), EC 2.3.3.8, 4.1.3.6
   CoA + citrate + ATP <-> acetyl-CoA(4-) + oxaloacetate + ADP + phosphate  (intracellular)
   Genes: SMUGS5_02960 or SMUGS5_04520 or SMUGS5_04525 or SMUGS5_04530
   KEGG R00352

12. acetyl-CoA:enzyme N6-(dihydrolipoyl)lysine S-acetyltransferase (MNXR15075_i), EC 2.3.1.12
   dihydrolipoylprotein + acetyl-CoA(4-) <-> CoA + [Dihydrolipoyllysine-residue acetyltransferase] S-acetyldihydrolipoyllysine  (intracellular)
   Genes: SMUGS5_00550 or SMUGS5_06340 or SMUGS5_00540 or SMUGS5_00545 or SMUGS5_00555 or SMUGS5_06345 or SMUGS5_06350 or SMUGS5_06355
   KEGG R02569

13. pyruvate:ferredoxin 2-oxidoreductase (CoA-acetylating) (MNXR56605_i), EC 1.2.7.-, 1.2.7.1
   H(+) + CO(2) + reduced ferredoxin + acetyl-CoA(4-) <-> CoA + oxidized ferredoxin + pyruvate  (intracellular)
   Genes: SMUGS5_00540 or SMUGS5_00545 or SMUGS5_00550 or SMUGS5_00555 or SMUGS5_01735 or SMUGS5_02130 or SMUGS5_06340 or SMUGS5_06345 or SMUGS5_06350 or SMUGS5_06355
   KEGG R01196

14. Pyruvate:carbon-dioxide ligase (ADP-forming) (MNXR4112_i), EC 6.4.1.1
   pyruvate + ATP + bicarbonate <-> H(+) + oxaloacetate + ADP + phosphate  (intracellular)
   Genes: SMUGS5_04510 or SMUGS5_04540
   KEGG R00344

15. GTP:oxaloacetate carboxy-lyase (adding GTP;phosphoenolpyruvate-forming) (MNXR55831_i), EC 4.1.1.32
   H(+) + oxaloacetate + GTP <-> CO(2) + GDP(2-) + phosphoenolpyruvate  (intracellular)
   Genes: SMUGS5_03135 or SMUGS5_06190
   KEGG R00431

16. ITP:oxaloacetate carboxy-lyase (adding ITP; phosphoenolpyruvate-forming) (MNXR57656_i), EC 4.1.1.32, 4.1.1.49
   H(+) + CO(2) + phosphoenolpyruvate + IDP <-> ITP(3-) + oxaloacetate  (intracellular)
   Genes: SMUGS5_03135 or SMUGS5_06190
   KEGG R00726

17. enzyme N6-(dihydrolipoyl)lysine:NAD+ oxidoreductase (MNXR60456_i), EC 1.8.1.4
   H(+) + NADH(2-) + Enzyme N6-(lipoyl)lysine <-> dihydrolipoylprotein + NAD(+)  (intracellular)
   Genes: SMUGS5_00555 or SMUGS5_06355 or SMUGS5_00540 or SMUGS5_00545 or SMUGS5_00550 or SMUGS5_06340 or SMUGS5_06345 or SMUGS5_06350
   KEGG R07618

18. succinyl-CoA:enzyme N6-(dihydrolipoyl)lysine S-succinyltransferase (MNXR15076_i), EC 2.3.1.61
   dihydrolipoylprotein + succinyl-CoA(5-) <-> CoA + [Dihydrolipoyllysine-residue succinyltransferase] S-succinyldihydrolipoyllysine  (intracellular)
   Genes: SMUGS5_00555 or SMUGS5_06355
   KEGG R02570

19. Isocitrate:NADP+ oxidoreductase (MNXR35657_i), EC 1.1.1.42
   H(+) + oxalatosuccinate(3-) + NADPH <-> NADP(+) + isocitrate(3-)  (intracellular)
   Genes: SMUGS5_02965
   KEGG R01899

20. isocitrate hydro-lyase (cis-aconitate-forming) (MNXR30609_i), EC 4.2.1.3
   H2O + cis-aconitate(3-) <-> isocitrate(3-)  (intracellular)
   Genes: SMUGS5_02955
   KEGG R01900

21. Succinate:ubiquinone oxidoreductase (MNXR35686_i), EC 1.3.5.1
   succinate(2-) + Ubiquinone <-> Ubiquinol + fumarate(2-)  (intracellular)
   Genes: SMUGS5_00790 or SMUGS5_06285
   KEGG R02164